ethylene biosynthesis I (plants) in an organism or community that the file does not name
Subsystem of C_beijerinckii_13821 (DriesClose/Validation-PaRMMoSaHN), a genome-scale metabolic model of an organism or community that the file does not name. It holds 3 reactions and 3 genes.

1. ATP:L-methionine S-adenosyltransferase (rxn00126_c0), EC 2.5.1.6, 2.4.2.13
   H2O + ATP + L-Methionine → PPi + Phosphate + H+ + S-Adenosyl-L-methionine  (cytosol)
   Genes: EGBHEG_24850
   KEGG R00177; MetaNetX MNXR101407

2. S-adenosyl-L-methionine methylthioadenosine-lyase (1-aminocyclopropane-1-carboxylate-forming) (rxn00128_c0), EC 4.4.1.14
   S-Adenosyl-L-methionine ⇌ H+ + 5-Methylthioadenosine + 1-Aminocyclopropane-1-carboxylate  (cytosol)
   Genes: EGBHEG_09735 or EGBHEG_10665
   KEGG R00179; MetaNetX MNXR95394

3. ATP:L-selenomethione S-adenosyltransferase (rxn03264_c0), EC 2.5.1.6, 2.4.2.13
   H2O + ATP + Selenomethionine → PPi + Phosphate + H+ + Se-Adenosylselenomethionine  (cytosol)
   Genes: EGBHEG_24850
   KEGG R04771; MetaNetX MNXR104321